bin_007 (David-Lee86/min-com-choc): D-galactose degradation I (Leloir pathway)
Organism: an organism or community that the file does not name
5 reactions and 4 genes.

1. UDPglucose 4-epimerase
   UDP-α-D-glucose <=> UDP-α-D-galactose  (cytosol)
   Genes: bin_007_contig26_16822_17925_+

2. D-galactose 1-epimerase
   β-D-galactopyranose => α-D-galactopyranose  (cytosol)
   Genes: (bin_007_contig6_370561_371550_-) or (bin_007_contig17_101168_101830_-)

3. ATP:D-galactose 1-phosphotransferase
   α-D-galactopyranose + ATP => H+ + α-D-galactose 1-phosphate + ADP  (cytosol)

4. UDPglucose:alpha-D-galactose-1-phosphate uridylyltransferase
   UDP-α-D-glucose + α-D-galactose 1-phosphate => UDP-α-D-galactose + α-D-glucopyranose 1-phosphate  (cytosol)

5. alpha-D-Glucose 1-phosphate 1,6-phosphomutase
   α-D-glucopyranose 1-phosphate <=> D-glucopyranose 6-phosphate  (cytosol)
   Genes: bin_007_contig5_514952_516355_-

Genes: bin_007_contig26_16822_17925_+, bin_007_contig6_370561_371550_-, bin_007_contig17_101168_101830_-, bin_007_contig5_514952_516355_-